One subsystem of KBase model GCF_000747525.1, a genome-scale metabolic model of Sphingobacterium sp. ML3W: 16 reactions and 13 genes.
The model file names no subsystems; reactions are grouped by the subsystem or pathway that their identifiers have in BiGG, VMH, KEGG or MetaCyc, so a group may be only a fragment of its pathway.

1. L-aspartate:NAD+ oxidoreductase (deaminating), EC 1.4.1.21
   NAD + L-Aspartate -> NADH + 2 H+ + Iminoaspartate  (cytosol)
   Genes: KO02_RS10080

2. glycerone phosphate:iminosuccinate alkyltransferase (cyclizing), EC 2.5.1.72
   Glycerone-phosphate + Iminoaspartate -> 2 H2O + Phosphate + Quinolinate  (cytosol)
   Genes: KO02_RS00820

3. Nicotinate-nucleotide:pyrophosphate phosphoribosyltransferase (carboxylating), EC 2.4.2.19
   H+ + PRPP + Quinolinate -> CO2 + PPi + Nicotinate ribonucleotide  (cytosol)
   Genes: KO02_RS11320

4. Nicotinate D-ribonucleotide phosphohydrolase, EC 3.1.3.5
   H2O + Nicotinate ribonucleotide -> Phosphate + Nicotinate D-ribonucleoside  (cytosol)
   Genes: KO02_RS14090 and KO02_RS14085

5. Nicotinate D-ribonucleoside:orthophosphate ribosyltransferase, EC 2.4.2.1
   Phosphate + Nicotinate D-ribonucleoside <-> H+ + Niacin + Ribose 1-phosphate  (cytosol)
   Genes: KO02_RS20185

6. Nicotinate D-ribonucleotide:diphosphate phosphoribosyltransferase, EC 2.4.2.11
   PPi + Nicotinate ribonucleotide <-> PRPP + Niacin  (cytosol)
   Genes: KO02_RS04795

7. N-Ribosylnicotinamide:orthophosphate ribosyltransferase, EC 2.4.2.1
   Phosphate + N-Ribosylnicotinamide <-> H+ + Nicotinamide + Ribose 1-phosphate  (cytosol)
   Genes: KO02_RS20185

8. Nicotinamide amidohydrolase, EC 3.5.1.19, 3.5.1.4
   H2O + Nicotinamide -> NH3 + Niacin  (cytosol)
   Genes: KO02_RS10235

9. ATP:nicotinamide-nucleotide adenylyltransferase, EC 2.7.7.1, 2.7.7.18
   ATP + Nicotinate ribonucleotide <-> PPi + Deamido-NAD  (cytosol)
   Genes: KO02_RS00905

10. Deamido-NAD+:L-glutamine amido-ligase (AMP-forming), EC 6.3.5.1
   H2O + ATP + L-Glutamine + Deamido-NAD -> NAD + PPi + AMP + L-Glutamate + 2 H+  (cytosol)
   Genes: KO02_RS19445

11. deamido-NAD+:ammonia ligase (AMP-forming), EC 6.3.1.5, 6.3.5.1
   ATP + NH3 + Deamido-NAD -> NAD + PPi + AMP + 2 H+  (cytosol)
   Genes: KO02_RS19445

12. L-aspartate:NADP+ oxidoreductase (deaminating), EC 1.4.1.21
   NADP + L-Aspartate -> NADPH + 2 H+ + Iminoaspartate  (cytosol)
   Genes: KO02_RS10080

13. ATP:NAD+ 2'-phosphotransferase, EC 2.7.1.23
   ATP + NAD <-> NADP + ADP + H+  (cytosol)
   Genes: KO02_RS05540

14. L-aspartate:oxygen oxidoreductase, EC 1.4.3.16
   O2 + L-Aspartate -> H2O2 + H+ + Iminoaspartate  (cytosol)
   Genes: KO02_RS00815

15. Nicotinamide ribonucleotide phosphohydrolase, EC 3.1.3.5
   H2O + Nicotinamide ribonucleotide -> Phosphate + N-Ribosylnicotinamide  (cytosol)
   Genes: KO02_RS14090 and KO02_RS14085

16. ATP:N-ribosylnicotinamide 5'-phosphotransferase, EC 2.7.1.22
   ATP + N-Ribosylnicotinamide <-> ADP + H+ + Nicotinamide ribonucleotide  (cytosol)
   Genes: KO02_RS02860

Subsystem: Nicotinate and nicotinamide metabolism